One subsystem of blankName (kaist-sbml/BtaSBML2964), a genome-scale metabolic model of Homo sapiens: 4193 reactions and 608 genes (part 9 of 19).

- 5beta-cholestan-3alpha,7alpha,12alpha,24(S)-tetrol [cytosol] -> 5beta-cholestan-3alpha,7alpha,12alpha,24(S)-tetrol [mitochondria]. MAR01744, no gene assigned. PMID 12543708.
- 5beta-cholestan-3alpha,7alpha,24(S)-triol [cytosol] -> 5beta-cholestan-3alpha,7alpha,24(S)-triol [mitochondria]. MAR01745, no gene assigned. PMID 12543708.
- tetraHCA [mitochondria] -> tetraHCA [cytosol]. MAR01752, no gene assigned. PMID 12543708.
- 3,7,24THCA [mitochondria] -> 3,7,24THCA [cytosol]. MAR01753, no gene assigned. PMID 12543708.
- 25(R)TetraHCA-CoA [cytosol] -> 25(R)TetraHCA-CoA [peroxisome]. MAR01758, no gene assigned. PMID 12543708.
- 3,7,24THCA-CoA [cytosol] -> 3,7,24THCA-CoA [peroxisome]. MAR01759, no gene assigned. PMID 12543708.
- 27-hydroxycholesterol [cytosol] <-> 27-hydroxycholesterol [mitochondria]. MAR01764, no gene assigned.
- 5beta-cholestane-3alpha,7alpha,12alpha,26-tetrol [cytosol] <-> 5beta-cholestane-3alpha,7alpha,12alpha,26-tetrol [mitochondria]. MAR01772, no gene assigned. PMID 12543708.
- 5beta-cholestane-3alpha,7alpha,26-triol [cytosol] -> 5beta-cholestane-3alpha,7alpha,26-triol [mitochondria]. MAR01774, no gene assigned. PMID 12543708.
- chenodiol [cytosol] <-> chenodiol [endoplasmic reticulum]. MAR01854, no gene assigned. PMID 15975683.
- 2 ATP [peroxisome] + 2 H2O [peroxisome] + taurocholate [peroxisome] -> 2 ADP [peroxisome] + 2 H+ [peroxisome] + 2 Pi [peroxisome] + taurocholate [extracellular]. MAR01857, no gene assigned. PMID 12663868, 14716480, 15209530, 15297262, 1599411, 17416343, 9068608.
- Na+ [extracellular] + taurocholate [extracellular] -> Na+ [cytosol] + taurocholate [cytosol]. MAR01855, encoded by SLC10A1. PMID 6469982.
- ATP [cytosol] + H2O [cytosol] + taurocholate [extracellular] -> ADP [cytosol] + H+ [cytosol] + Pi [cytosol] + taurocholate [cytosol]. Bile Acid Transport by ABCa8, encoded by ABCA8.
- 2 ATP [peroxisome] + 2 H2O [peroxisome] + taurochenodeoxycholate [peroxisome] -> 2 ADP [peroxisome] + 2 H+ [peroxisome] + 2 Pi [peroxisome] + taurochenodeoxycholate [extracellular]. MAR01861, no gene assigned. PMID 15297262, 17416343.
- taurochenodeoxycholate [extracellular] <-> taurochenodeoxycholate [cytosol]. Bile Acid Intracellular Transport (EC 4.2.1.17), no gene assigned.
- taurochenodeoxycholate [peroxisome] <-> taurochenodeoxycholate [cytosol]. Bile Acid Intracellular Transport, no gene assigned.
- NADH [mitochondria] + NADP+ [mitochondria] + H+ [inner mitochondria] -> H+ [mitochondria] + NAD+ [mitochondria] + NADPH [mitochondria]. NADPH:NAD+ oxidoreductase (EC 1.6.1.1, 1.6.1.2), encoded by NNT. PMID 10216162, 12223207.
- H+ [cytosol] + quinidine [extracellular] -> H+ [extracellular] + quinidine [cytosol]. MAR09585, encoded by SLC67A1.
- Mg2+ [extracellular] -> Mg2+ [cytosol]. MAR09586, encoded by SLC41A1 or SLC41A2.
- Cu2+ [extracellular] -> Cu2+ [cytosol]. MAR09587, encoded by SLC31A1.
- 1-acylglycerol-chylomicron pool [extracellular] -> 1-acylglycerol-chylomicron pool [cytosol]. MAR00004, no gene assigned.
- NEFA blood pool in -> 0.0048 (10Z)-heptadecenoic acid + 0.0016 (11Z,14Z)-eicosadienoic acid + 0.0016 (11Z,14Z,17Z)-eicosatrienoic acid + 0.0001 (13Z)-eicosenoic acid + 0.0001 (13Z)-octadecenoic acid + 0.0001 (13Z,16Z)-docosadienoic acid + 0.0001 (4Z,7Z,10Z,13Z,16Z)-DPA + 0.0001 (6Z,9Z)-octadecadienoic acid + 0.0001 (6Z,9Z,12Z,15Z,18Z)-TPA + 0.0001 (6Z,9Z,12Z,15Z,18Z,21Z)-THA + 0.0001 (7Z)-octadecenoic acid + 0.0001 (7Z)-tetradecenoic acid + 0.0001 (9E)-tetradecenoic acid + 0.0001 (9Z,12Z,15Z,18Z)-TTA + 0.0001 (9Z,12Z,15Z,18Z,21Z)-TPA + 0.0001 10,13,16,19-docosatetraenoic acid + 0.0001 10,13,16-docosatriynoic acid + 0.0001 12,15,18,21-tetracosatetraenoic acid + 0.0001 13,16,19-docosatrienoic acid + 0.0001 7-palmitoleic acid + 0.0001 8,11-eicosadienoic acid + 0.0001 9-eicosenoic acid + 0.0001 9-heptadecylenic acid + 0.0017 adrenic acid + 0.0137 arachidonate + 0.0007 behenic acid + 0.0005 cerotic acid + 0.0001 cis-cetoleic acid + 0.0002 cis-erucic acid + 0.0001 cis-gondoic acid + 0.0001 cis-vaccenic acid + 0.0046 DHA + 0.0025 dihomo-gamma-linolenate + 0.0019 DPA + 0.0011 eicosanoate + 0.0001 elaidate + 0.002 EPA + 0.0048 gamma-linolenate + 0.0001 henicosanoic acid + 0.0034 lauric acid + 0.0012 lignocerate + 0.071 linoleate + 0.0005 linolenate + 0.0056 margaric acid + 0.0005 mead acid + 0.0283 myristic acid + 0.0003 nervonic acid + 0.0001 nonadecylic acid + 0.3746 oleate + 0.0001 omega-3-arachidonic acid + 0.2949 palmitate + 0.0686 palmitolate + 0.003 pentadecylic acid + 0.0001 physeteric acid + 0.1031 stearate + 0.0001 stearidonic acid + 0.0002 tricosanoic acid + 0.0001 tridecylic acid + 0.0001 ximenic acid in the extracellular. MAR00015, no gene assigned.
- (10Z)-heptadecenoic acid [extracellular] -> (10Z)-heptadecenoic acid [cytosol]. MAR00240, encoded by SLC27A6 or FABP3 or SLC27A1 or CD36 or SLC27A3 or FABP2 or FABP1 or FABP7 or FABP5 or SLC27A4 or FABP6 or FABP4 or FABP12 or FABP9.
- (10Z)-heptadecenoic acid [cytosol] + ATP [cytosol] + H2O [cytosol] -> (10Z)-heptadecenoic acid [extracellular] + ADP [cytosol] + H+ [cytosol] + Pi [cytosol]. MAR00243, encoded by ABCA1.
- (11Z,14Z)-eicosadienoic acid [extracellular] -> (11Z,14Z)-eicosadienoic acid [cytosol]. MAR00428, encoded by SLC27A6 or FABP3 or SLC27A1 or CD36 or SLC27A3 or FABP2 or FABP1 or FABP7 or FABP5 or SLC27A4 or FABP6 or FABP4 or FABP12 or FABP9.
- (11Z,14Z)-eicosadienoic acid [cytosol] + ATP [cytosol] + H2O [cytosol] -> (11Z,14Z)-eicosadienoic acid [extracellular] + ADP [cytosol] + H+ [cytosol] + Pi [cytosol]. MAR00431, encoded by ABCA1.
- (11Z,14Z,17Z)-eicosatrienoic acid [extracellular] -> (11Z,14Z,17Z)-eicosatrienoic acid [cytosol]. MAR00380, encoded by SLC27A6 or FABP3 or SLC27A1 or CD36 or SLC27A3 or FABP2 or FABP1 or FABP7 or FABP5 or SLC27A4 or FABP6 or FABP4 or FABP12 or FABP9.
- (11Z,14Z,17Z)-eicosatrienoic acid [cytosol] + ATP [cytosol] + H2O [cytosol] -> (11Z,14Z,17Z)-eicosatrienoic acid [extracellular] + ADP [cytosol] + H+ [cytosol] + Pi [cytosol]. MAR00383, encoded by ABCA1.
- (13Z)-eicosenoic acid [extracellular] -> (13Z)-eicosenoic acid [cytosol]. MAR00288, encoded by SLC27A6 or FABP3 or SLC27A1 or CD36 or SLC27A3 or FABP2 or FABP1 or FABP7 or FABP5 or SLC27A4 or FABP6 or FABP4 or FABP12 or FABP9.
- (13Z)-eicosenoic acid [cytosol] + ATP [cytosol] + H2O [cytosol] -> (13Z)-eicosenoic acid [extracellular] + ADP [cytosol] + H+ [cytosol] + Pi [cytosol]. MAR00291, encoded by ABCA1.
- (13Z)-octadecenoic acid [extracellular] -> (13Z)-octadecenoic acid [cytosol]. MAR00254, encoded by SLC27A6 or FABP3 or SLC27A1 or CD36 or SLC27A3 or FABP2 or FABP1 or FABP7 or FABP5 or SLC27A4 or FABP6 or FABP4 or FABP12 or FABP9.
- (13Z)-octadecenoic acid [cytosol] + ATP [cytosol] + H2O [cytosol] -> (13Z)-octadecenoic acid [extracellular] + ADP [cytosol] + H+ [cytosol] + Pi [cytosol]. MAR00257, encoded by ABCA1.
- (13Z,16Z)-docosadienoic acid [extracellular] -> (13Z,16Z)-docosadienoic acid [cytosol]. MAR00432, encoded by SLC27A6 or FABP3 or SLC27A1 or CD36 or SLC27A3 or FABP2 or FABP1 or FABP7 or FABP5 or SLC27A4 or FABP6 or FABP4 or FABP12 or FABP9.
- (13Z,16Z)-docosadienoic acid [cytosol] + ATP [cytosol] + H2O [cytosol] -> (13Z,16Z)-docosadienoic acid [extracellular] + ADP [cytosol] + H+ [cytosol] + Pi [cytosol]. MAR00435, encoded by ABCA1.
- (4Z,7Z,10Z,13Z,16Z)-DPA [extracellular] -> (4Z,7Z,10Z,13Z,16Z)-DPA [cytosol]. MAR00424, encoded by SLC27A6 or FABP3 or SLC27A1 or CD36 or SLC27A3 or FABP2 or FABP1 or FABP7 or FABP5 or SLC27A4 or FABP6 or FABP4 or FABP12 or FABP9.
- (4Z,7Z,10Z,13Z,16Z)-DPA [cytosol] + ATP [cytosol] + H2O [cytosol] -> (4Z,7Z,10Z,13Z,16Z)-DPA [extracellular] + ADP [cytosol] + H+ [cytosol] + Pi [cytosol]. MAR00427, encoded by ABCA1.
- (6Z,9Z)-octadecadienoic acid [extracellular] -> (6Z,9Z)-octadecadienoic acid [cytosol]. MAR00274, encoded by SLC27A6 or FABP3 or SLC27A1 or CD36 or SLC27A3 or FABP2 or FABP1 or FABP7 or FABP5 or SLC27A4 or FABP6 or FABP4 or FABP12 or FABP9.
- (6Z,9Z)-octadecadienoic acid [cytosol] + ATP [cytosol] + H2O [cytosol] -> (6Z,9Z)-octadecadienoic acid [extracellular] + ADP [cytosol] + H+ [cytosol] + Pi [cytosol]. MAR00277, encoded by ABCA1.
- (6Z,9Z,12Z,15Z,18Z)-TPA [extracellular] -> (6Z,9Z,12Z,15Z,18Z)-TPA [cytosol]. MAR00420, encoded by SLC27A6 or FABP3 or SLC27A1 or CD36 or SLC27A3 or FABP2 or FABP1 or FABP7 or FABP5 or SLC27A4 or FABP6 or FABP4 or FABP12 or FABP9.
- (6Z,9Z,12Z,15Z,18Z)-TPA [cytosol] + ATP [cytosol] + H2O [cytosol] -> (6Z,9Z,12Z,15Z,18Z)-TPA [extracellular] + ADP [cytosol] + H+ [cytosol] + Pi [cytosol]. MAR00423, encoded by ABCA1.
- (6Z,9Z,12Z,15Z,18Z,21Z)-THA [extracellular] -> (6Z,9Z,12Z,15Z,18Z,21Z)-THA [cytosol]. MAR00372, encoded by SLC27A6 or FABP3 or SLC27A1 or CD36 or SLC27A3 or FABP2 or FABP1 or FABP7 or FABP5 or SLC27A4 or FABP6 or FABP4 or FABP12 or FABP9.
- (6Z,9Z,12Z,15Z,18Z,21Z)-THA [cytosol] + ATP [cytosol] + H2O [cytosol] -> (6Z,9Z,12Z,15Z,18Z,21Z)-THA [extracellular] + ADP [cytosol] + H+ [cytosol] + Pi [cytosol]. MAR00375, encoded by ABCA1.
- (7Z)-octadecenoic acid [extracellular] -> (7Z)-octadecenoic acid [cytosol]. MAR00270, encoded by SLC27A6 or FABP3 or SLC27A1 or CD36 or SLC27A3 or FABP2 or FABP1 or FABP7 or FABP5 or SLC27A4 or FABP6 or FABP4 or FABP12 or FABP9.
- (7Z)-octadecenoic acid [cytosol] + ATP [cytosol] + H2O [cytosol] -> (7Z)-octadecenoic acid [extracellular] + ADP [cytosol] + H+ [cytosol] + Pi [cytosol]. MAR00273, encoded by ABCA1.
- (7Z)-tetradecenoic acid [extracellular] -> (7Z)-tetradecenoic acid [cytosol]. MAR00203, encoded by SLC27A6 or FABP3 or SLC27A1 or CD36 or SLC27A3 or FABP2 or FABP1 or FABP7 or FABP5 or SLC27A4 or FABP6 or FABP4 or FABP12 or FABP9.
- (7Z)-tetradecenoic acid [cytosol] + ATP [cytosol] + H2O [cytosol] -> (7Z)-tetradecenoic acid [extracellular] + ADP [cytosol] + H+ [cytosol] + Pi [cytosol]. MAR00207, encoded by ABCA1.
- (9E)-tetradecenoic acid [extracellular] -> (9E)-tetradecenoic acid [cytosol]. MAR00199, encoded by SLC27A6 or FABP3 or SLC27A1 or CD36 or SLC27A3 or FABP2 or FABP1 or FABP7 or FABP5 or SLC27A4 or FABP6 or FABP4 or FABP12 or FABP9.
- (9E)-tetradecenoic acid [cytosol] + ATP [cytosol] + H2O [cytosol] -> (9E)-tetradecenoic acid [extracellular] + ADP [cytosol] + H+ [cytosol] + Pi [cytosol]. MAR00202, encoded by ABCA1.
- (9Z,12Z,15Z,18Z)-TTA [extracellular] -> (9Z,12Z,15Z,18Z)-TTA [cytosol]. MAR00416, encoded by SLC27A6 or FABP3 or SLC27A1 or CD36 or SLC27A3 or FABP2 or FABP1 or FABP7 or FABP5 or SLC27A4 or FABP6 or FABP4 or FABP12 or FABP9.
- (9Z,12Z,15Z,18Z)-TTA [cytosol] + ATP [cytosol] + H2O [cytosol] -> (9Z,12Z,15Z,18Z)-TTA [extracellular] + ADP [cytosol] + H+ [cytosol] + Pi [cytosol]. MAR00419, encoded by ABCA1.
- (9Z,12Z,15Z,18Z,21Z)-TPA [extracellular] -> (9Z,12Z,15Z,18Z,21Z)-TPA [cytosol]. MAR00368, encoded by SLC27A6 or FABP3 or SLC27A1 or CD36 or SLC27A3 or FABP2 or FABP1 or FABP7 or FABP5 or SLC27A4 or FABP6 or FABP4 or FABP12 or FABP9.
- (9Z,12Z,15Z,18Z,21Z)-TPA [cytosol] + ATP [cytosol] + H2O [cytosol] -> (9Z,12Z,15Z,18Z,21Z)-TPA [extracellular] + ADP [cytosol] + H+ [cytosol] + Pi [cytosol]. MAR00371, encoded by ABCA1.
- 10,13,16,19-docosatetraenoic acid [extracellular] -> 10,13,16,19-docosatetraenoic acid [cytosol]. MAR00388, encoded by SLC27A6 or FABP3 or SLC27A1 or CD36 or SLC27A3 or FABP2 or FABP1 or FABP7 or FABP5 or SLC27A4 or FABP6 or FABP4 or FABP12 or FABP9.
- 10,13,16,19-docosatetraenoic acid [cytosol] + ATP [cytosol] + H2O [cytosol] -> 10,13,16,19-docosatetraenoic acid [extracellular] + ADP [cytosol] + H+ [cytosol] + Pi [cytosol]. MAR00391, encoded by ABCA1.
- 10,13,16-docosatriynoic acid [extracellular] -> 10,13,16-docosatriynoic acid [cytosol]. MAR00436, encoded by SLC27A6 or FABP3 or SLC27A1 or CD36 or SLC27A3 or FABP2 or FABP1 or FABP7 or FABP5 or SLC27A4 or FABP6 or FABP4 or FABP12 or FABP9.
- 10,13,16-docosatriynoic acid [cytosol] + ATP [cytosol] + H2O [cytosol] -> 10,13,16-docosatriynoic acid [extracellular] + ADP [cytosol] + H+ [cytosol] + Pi [cytosol]. MAR00439, encoded by ABCA1.
- 12,15,18,21-tetracosatetraenoic acid [extracellular] -> 12,15,18,21-tetracosatetraenoic acid [cytosol]. MAR00392, encoded by SLC27A6 or FABP3 or SLC27A1 or CD36 or SLC27A3 or FABP2 or FABP1 or FABP7 or FABP5 or SLC27A4 or FABP6 or FABP4 or FABP12 or FABP9.
- 12,15,18,21-tetracosatetraenoic acid [cytosol] + ATP [cytosol] + H2O [cytosol] -> 12,15,18,21-tetracosatetraenoic acid [extracellular] + ADP [cytosol] + H+ [cytosol] + Pi [cytosol]. MAR00395, encoded by ABCA1.
- 13,16,19-docosatrienoic acid [extracellular] -> 13,16,19-docosatrienoic acid [cytosol]. MAR00384, encoded by SLC27A6 or FABP3 or SLC27A1 or CD36 or SLC27A3 or FABP2 or FABP1 or FABP7 or FABP5 or SLC27A4 or FABP6 or FABP4 or FABP12 or FABP9.
- 13,16,19-docosatrienoic acid [cytosol] + ATP [cytosol] + H2O [cytosol] -> 13,16,19-docosatrienoic acid [extracellular] + ADP [cytosol] + H+ [cytosol] + Pi [cytosol]. MAR00387, encoded by ABCA1.
- 7-palmitoleic acid [extracellular] -> 7-palmitoleic acid [cytosol]. MAR00232, encoded by SLC27A6 or FABP3 or SLC27A1 or CD36 or SLC27A3 or FABP2 or FABP1 or FABP7 or FABP5 or SLC27A4 or FABP6 or FABP4 or FABP12 or FABP9.
- 7-palmitoleic acid [cytosol] + ATP [cytosol] + H2O [cytosol] -> 7-palmitoleic acid [extracellular] + ADP [cytosol] + H+ [cytosol] + Pi [cytosol]. MAR00235, encoded by ABCA1.
- 8,11-eicosadienoic acid [extracellular] -> 8,11-eicosadienoic acid [cytosol]. MAR00300, encoded by SLC27A6 or FABP3 or SLC27A1 or CD36 or SLC27A3 or FABP2 or FABP1 or FABP7 or FABP5 or SLC27A4 or FABP6 or FABP4 or FABP12 or FABP9.
- 8,11-eicosadienoic acid [cytosol] + ATP [cytosol] + H2O [cytosol] -> 8,11-eicosadienoic acid [extracellular] + ADP [cytosol] + H+ [cytosol] + Pi [cytosol]. MAR00303, encoded by ABCA1.
- 9-eicosenoic acid [extracellular] -> 9-eicosenoic acid [cytosol]. MAR00296, encoded by SLC27A6 or FABP3 or SLC27A1 or CD36 or SLC27A3 or FABP2 or FABP1 or FABP7 or FABP5 or SLC27A4 or FABP6 or FABP4 or FABP12 or FABP9.
- 9-eicosenoic acid [cytosol] + ATP [cytosol] + H2O [cytosol] -> 9-eicosenoic acid [extracellular] + ADP [cytosol] + H+ [cytosol] + Pi [cytosol]. MAR00299, encoded by ABCA1.
- 9-heptadecylenic acid [extracellular] -> 9-heptadecylenic acid [cytosol]. MAR00244, encoded by SLC27A6 or FABP3 or SLC27A1 or CD36 or SLC27A3 or FABP2 or FABP1 or FABP7 or FABP5 or SLC27A4 or FABP6 or FABP4 or FABP12 or FABP9.
- 9-heptadecylenic acid [cytosol] + ATP [cytosol] + H2O [cytosol] -> 9-heptadecylenic acid [extracellular] + ADP [cytosol] + H+ [cytosol] + Pi [cytosol]. MAR00247, encoded by ABCA1.
- adrenic acid [extracellular] -> adrenic acid [cytosol]. MAR00412, encoded by SLC27A6 or FABP3 or SLC27A1 or CD36 or SLC27A3 or FABP2 or FABP1 or FABP7 or FABP5 or SLC27A4 or FABP6 or FABP4 or FABP12 or FABP9.
- adrenic acid [cytosol] + ATP [cytosol] + H2O [cytosol] -> ADP [cytosol] + adrenic acid [extracellular] + H+ [cytosol] + Pi [cytosol]. MAR00415, encoded by ABCA1.
- adrenic acid [extracellular] + Na+ [extracellular] -> adrenic acid [cytosol] + Na+ [cytosol]. MAR08944 (EC 6.2.1.-), encoded by SLC27A6 or SLC27A1 or SLC27A3 or SLC27A4.
- behenic acid [extracellular] -> behenic acid [cytosol]. MAR00312, encoded by SLC27A6 or FABP3 or SLC27A1 or CD36 or SLC27A3 or FABP2 or FABP1 or FABP7 or FABP5 or SLC27A4 or FABP6 or FABP4 or FABP12 or FABP9.
- ATP [cytosol] + behenic acid [cytosol] + H2O [cytosol] -> ADP [cytosol] + behenic acid [extracellular] + H+ [cytosol] + Pi [cytosol]. MAR00317, encoded by ABCA1.
- cerotic acid [extracellular] -> cerotic acid [cytosol]. MAR00340, encoded by SLC27A6 or FABP3 or SLC27A1 or CD36 or SLC27A3 or FABP2 or FABP1 or FABP7 or FABP5 or SLC27A4 or FABP6 or FABP4 or FABP12 or FABP9.
- ATP [cytosol] + cerotic acid [cytosol] + H2O [cytosol] -> ADP [cytosol] + cerotic acid [extracellular] + H+ [cytosol] + Pi [cytosol]. MAR00343, encoded by ABCA1.
- cis-cetoleic acid [extracellular] -> cis-cetoleic acid [cytosol]. MAR00322, encoded by SLC27A6 or FABP3 or SLC27A1 or CD36 or SLC27A3 or FABP2 or FABP1 or FABP7 or FABP5 or SLC27A4 or FABP6 or FABP4 or FABP12 or FABP9.
- ATP [cytosol] + cis-cetoleic acid [cytosol] + H2O [cytosol] -> ADP [cytosol] + cis-cetoleic acid [extracellular] + H+ [cytosol] + Pi [cytosol]. MAR00325, encoded by ABCA1.
- cis-erucic acid [extracellular] -> cis-erucic acid [cytosol]. MAR00318, encoded by SLC27A6 or FABP3 or SLC27A1 or CD36 or SLC27A3 or FABP2 or FABP1 or FABP7 or FABP5 or SLC27A4 or FABP6 or FABP4 or FABP12 or FABP9.
- ATP [cytosol] + cis-erucic acid [cytosol] + H2O [cytosol] -> ADP [cytosol] + cis-erucic acid [extracellular] + H+ [cytosol] + Pi [cytosol]. MAR00321, encoded by ABCA1.
- cis-gondoic acid [extracellular] -> cis-gondoic acid [cytosol]. MAR00292, encoded by SLC27A6 or FABP3 or SLC27A1 or CD36 or SLC27A3 or FABP2 or FABP1 or FABP7 or FABP5 or SLC27A4 or FABP6 or FABP4 or FABP12 or FABP9.
- ATP [cytosol] + cis-gondoic acid [cytosol] + H2O [cytosol] -> ADP [cytosol] + cis-gondoic acid [extracellular] + H+ [cytosol] + Pi [cytosol]. MAR00295, encoded by ABCA1.
- ATP [cytosol] + cis-gondoic acid [extracellular] + H2O [cytosol] -> ADP [cytosol] + cis-gondoic acid [cytosol] + H+ [cytosol] + Pi [cytosol]. Transport of 11-Cis-Eicosenoate, Active, encoded by SLC27A5 or SLC27A6 or SLC27A1 or SLC27A2 or SLC27A3 or SLC27A4. PMID 16868315, 17901542, 16357361, 17495600.
- cis-vaccenic acid [extracellular] -> cis-vaccenic acid [cytosol]. MAR00258, encoded by SLC27A6 or FABP3 or SLC27A1 or CD36 or SLC27A3 or FABP2 or FABP1 or FABP7 or FABP5 or SLC27A4 or FABP6 or FABP4 or FABP12 or FABP9.
- ATP [cytosol] + cis-vaccenic acid [cytosol] + H2O [cytosol] -> ADP [cytosol] + cis-vaccenic acid [extracellular] + H+ [cytosol] + Pi [cytosol]. MAR00261, encoded by ABCA1.
- DHA [extracellular] -> DHA [cytosol]. MAR00376, encoded by SLC27A6 or FABP3 or SLC27A1 or CD36 or SLC27A3 or FABP2 or FABP1 or FABP7 or FABP5 or SLC27A4 or FABP6 or FABP4 or FABP12 or FABP9.
- ATP [cytosol] + DHA [cytosol] + H2O [cytosol] -> ADP [cytosol] + DHA [extracellular] + H+ [cytosol] + Pi [cytosol]. MAR00379, encoded by ABCA1.
- DHA [extracellular] + Na+ [extracellular] -> DHA [cytosol] + Na+ [cytosol]. MAR08945 (EC 6.2.1.-), encoded by SLC27A6 or SLC27A1 or SLC27A3 or SLC27A4.
- DPA [extracellular] -> DPA [cytosol]. MAR00364, encoded by SLC27A6 or FABP3 or SLC27A1 or CD36 or SLC27A3 or FABP2 or FABP1 or FABP7 or FABP5 or SLC27A4 or FABP6 or FABP4 or FABP12 or FABP9.
- ATP [cytosol] + DPA [cytosol] + H2O [cytosol] -> ADP [cytosol] + DPA [extracellular] + H+ [cytosol] + Pi [cytosol]. MAR00367, encoded by ABCA1.
- eicosanoate [extracellular] -> eicosanoate [cytosol]. MAR00282, encoded by SLC27A6 or FABP3 or SLC27A1 or CD36 or SLC27A3 or FABP2 or FABP1 or FABP7 or FABP5 or SLC27A4 or FABP6 or FABP4 or FABP12 or FABP9.
- ATP [cytosol] + eicosanoate [cytosol] + H2O [cytosol] -> ADP [cytosol] + eicosanoate [extracellular] + H+ [cytosol] + Pi [cytosol]. MAR00287, encoded by ABCA1.
- eicosanoate [extracellular] + Na+ [extracellular] -> eicosanoate [cytosol] + Na+ [cytosol]. MAR08942 (EC 6.2.1.-), encoded by SLC27A6 or SLC27A1 or SLC27A3 or SLC27A4.
- ATP [cytosol] + CoA [cytosol] + eicosanoate [extracellular] -> AMP [cytosol] + eicosanoyl-CoA [cytosol] + PPi [cytosol]. Uptake of Arachidate, no gene assigned. PMID 10518211, 20086080, 12856180, 26635907.
- eicosanoyl-CoA [cytosol] <-> eicosanoyl-CoA [peroxisome]. Fatty Acid Intracellular Transport, no gene assigned.
- elaidate [extracellular] -> elaidate [cytosol]. MAR00266, encoded by SLC27A6 or FABP3 or SLC27A1 or CD36 or SLC27A3 or FABP2 or FABP1 or FABP7 or FABP5 or SLC27A4 or FABP6 or FABP4 or FABP12 or FABP9. PMID 12856180, 12883891, 11023036, 1554704, 18021224, 4553030, 793184, 8725559, 8781017, 12739169.
- ATP [cytosol] + elaidate [cytosol] + H2O [cytosol] -> ADP [cytosol] + elaidate [extracellular] + H+ [cytosol] + Pi [cytosol]. MAR00269, encoded by ABCA1. PMID 16858612.
- EPA [extracellular] -> EPA [cytosol]. MAR00360, encoded by SLC27A6 or FABP3 or SLC27A1 or CD36 or SLC27A3 or FABP2 or FABP1 or FABP7 or FABP5 or SLC27A4 or FABP6 or FABP4 or FABP12 or FABP9.
- ATP [cytosol] + EPA [cytosol] + H2O [cytosol] -> ADP [cytosol] + EPA [extracellular] + H+ [cytosol] + Pi [cytosol]. MAR00363, encoded by ABCA1.
- EPA [cytosol] <-> EPA [peroxisome]. MAR02575, no gene assigned.
- EPA [cytosol] <-> EPA [nucleus]. MAR02564, no gene assigned.
- EPA + H+ + NADPH + O2 -> (18R)-HEPE + H2O + NADP+ in the cytosol. MAR02585 (EC 1.14.99.1), encoded by PTGS2 or PTGS1.
- (18R)-HEPE [cytosol] + ATP [cytosol] + H2O [cytosol] -> ADP [cytosol] + H+ [cytosol] + Pi [cytosol] + (18R)-HEPE [extracellular]. Transport (ATP-Dependent) into Extracellular Space (EC 3.6.3.44), encoded by ABCC1 or ABCC4. PMID 18353444, 23945567.
- EPA [cytosol] <-> EPA [endoplasmic reticulum]. MAR02569, no gene assigned.
- henicosanoic acid [extracellular] -> henicosanoic acid [cytosol]. MAR00308, encoded by SLC27A6 or FABP3 or SLC27A1 or CD36 or SLC27A3 or FABP2 or FABP1 or FABP7 or FABP5 or SLC27A4 or FABP6 or FABP4 or FABP12 or FABP9.
- ATP [cytosol] + H2O [cytosol] + henicosanoic acid [cytosol] -> ADP [cytosol] + H+ [cytosol] + henicosanoic acid [extracellular] + Pi [cytosol]. MAR00311, encoded by ABCA1.
- lauric acid [extracellular] -> lauric acid [cytosol]. MAR00187, encoded by SLC27A6 or FABP3 or SLC27A1 or CD36 or SLC27A3 or FABP2 or FABP1 or FABP7 or FABP5 or SLC27A4 or FABP6 or FABP4 or FABP12 or FABP9. PMID 12856180, 12883891, 11023036, 1554704, 18021224, 4553030, 793184, 8725559, 8781017, 12739169.
- ATP [cytosol] + H2O [cytosol] + lauric acid [cytosol] -> ADP [cytosol] + H+ [cytosol] + lauric acid [extracellular] + Pi [cytosol]. MAR00190, encoded by CA12 or CA2 or CA9 or CA14 or CA6 or CA1 or NAE1 or CA3 or ABCA1 or AP1G1 or CA4 or CA7 or CA5B or CA5A or CA8 or CA13. PMID 16858612.
- lignocerate [extracellular] -> lignocerate [cytosol]. MAR00330, encoded by SLC27A6 or FABP3 or SLC27A1 or CD36 or SLC27A3 or FABP2 or FABP1 or FABP7 or FABP5 or SLC27A4 or FABP6 or FABP4 or FABP12 or FABP9. PMID 12856180, 12883891, 11023036, 1554704, 18021224, 4553030, 793184, 8725559, 8781017, 12739169.
- ATP [cytosol] + H2O [cytosol] + lignocerate [cytosol] -> ADP [cytosol] + H+ [cytosol] + lignocerate [extracellular] + Pi [cytosol]. MAR00335, encoded by ABCA1. PMID 16858612.
- lignocerate [extracellular] + Na+ [extracellular] -> lignocerate [cytosol] + Na+ [cytosol]. MAR08946 (EC 6.2.1.-), encoded by SLC27A6 or SLC27A1 or SLC27A3 or SLC27A4.
- ATP [cytosol] + CoA [cytosol] + lignocerate [extracellular] -> AMP [cytosol] + PPi [cytosol] + tetracosanoyl-CoA [cytosol]. Lignocerate Transport by FATP, encoded by SLC27A1 or SLC27A2.
- tetracosanoyl-CoA [cytosol] <-> tetracosanoyl-CoA [peroxisome]. MAR03019, encoded by ABCD1.
- ATP [cytosol] + H2O [cytosol] + tetracosanoyl-CoA [cytosol] -> ADP [cytosol] + H+ [cytosol] + Pi [cytosol] + tetracosanoyl-CoA [peroxisome]. Transport of Lignocericyl Coenzyme A from Cytosol to Peroxisome., encoded by ABCD1 and ABCD2. PMID 17039367, 18854420.
- linoleate [extracellular] -> linoleate [cytosol]. MAR00396, encoded by SLC27A6 or FABP3 or SLC27A1 or CD36 or SLC27A3 or FABP2 or FABP1 or FABP7 or FABP5 or SLC27A4 or FABP6 or FABP4 or FABP12 or FABP9. PMID 12883891, 12856180, 11023036, 1554704, 18021224, 4553030, 793184, 8725559, 8781017, 12739169.
- ATP [cytosol] + H2O [cytosol] + linoleate [cytosol] -> ADP [cytosol] + H+ [cytosol] + linoleate [extracellular] + Pi [cytosol]. MAR00399, encoded by ABCA1. PMID 16858612.
- ATP [cytosol] + CoA [cytosol] + linoleate [extracellular] -> AMP [cytosol] + linoleoyl-CoA [cytosol] + PPi [cytosol]. Uptake of Linoleic Acid, encoded by SLC27A4. PMID 10518211, 20086080, 12856180, 26635907.
- ATP [cytosol] + H2O [cytosol] + linoleoyl-CoA [cytosol] -> ADP [cytosol] + H+ [cytosol] + linoleoyl-CoA [peroxisome] + Pi [cytosol]. MAR03013, encoded by IDH3G or PDZD4 or ABCD1 or SLC6A8 or PNCK or DUSP9 or SSR4 or SRPK3 or BCAP31 or PLXNB3 or L1CAM. PMID 18619829.
- linoleoyl-CoA [cytosol] <-> linoleoyl-CoA [endoplasmic reticulum]. Transport Reaction (EC 2.3.1.15), no gene assigned. PMID 17466261.
- margaric acid [extracellular] -> margaric acid [cytosol]. MAR00236, encoded by SLC27A6 or FABP3 or SLC27A1 or CD36 or SLC27A3 or FABP2 or FABP1 or FABP7 or FABP5 or SLC27A4 or FABP6 or FABP4 or FABP12 or FABP9.
- ATP [cytosol] + H2O [cytosol] + margaric acid [cytosol] -> ADP [cytosol] + H+ [cytosol] + margaric acid [extracellular] + Pi [cytosol]. MAR00239, encoded by ABCA1.
- mead acid [extracellular] -> mead acid [cytosol]. MAR00304, encoded by SLC27A6 or FABP3 or SLC27A1 or CD36 or SLC27A3 or FABP2 or FABP1 or FABP7 or FABP5 or SLC27A4 or FABP6 or FABP4 or FABP12 or FABP9.
- ATP [cytosol] + H2O [cytosol] + mead acid [cytosol] -> ADP [cytosol] + H+ [cytosol] + mead acid [extracellular] + Pi [cytosol]. MAR00307, encoded by ABCA1.
- myristic acid [extracellular] -> myristic acid [cytosol]. MAR00195, encoded by SLC27A6 or FABP3 or SLC27A1 or CD36 or SLC27A3 or FABP2 or FABP1 or FABP7 or FABP5 or SLC27A4 or FABP6 or FABP4 or FABP12 or FABP9. PMID 12856180, 12883891, 11023036, 1554704, 18021224, 4553030, 793184, 8725559, 8781017, 12739169.
- ATP [cytosol] + H2O [cytosol] + myristic acid [cytosol] -> ADP [cytosol] + H+ [cytosol] + myristic acid [extracellular] + Pi [cytosol]. MAR00198, encoded by ABCA1. PMID 16858612.
- ATP [cytosol] + CoA [cytosol] + myristic acid [extracellular] -> AMP [cytosol] + myristoyl-CoA [cytosol] + PPi [cytosol]. Uptake of Hexadecanoate, no gene assigned. PMID 10518211, 20086080, 12856180, 26635907.
- SMCFA-blood-pool -> 0.125 butyrate + 0.125 decanoic acid + 0.125 heptylic acid + 0.125 hexanoic acid + 0.125 nonanoic acid + 0.125 octanoic acid + 0.125 undecylic acid + 0.125 valeric acid in the extracellular. MAR00017, no gene assigned.
- decanoic acid [extracellular] <-> decanoic acid [cytosol]. MAR00179, encoded by SLC27A6 or FABP3 or SLC27A1 or CD36 or SLC27A3 or FABP2 or FABP1 or FABP7 or FABP5 or SLC27A4 or FABP6 or FABP4 or FABP12 or FABP9. PMID 12856180, 12883891, 11023036, 1554704, 18021224, 4553030, 793184, 8725559, 8781017, 12739169.
- ATP [cytosol] + decanoic acid [cytosol] + H2O [cytosol] -> ADP [cytosol] + decanoic acid [extracellular] + H+ [cytosol] + Pi [cytosol]. ATP-Binding Cassette (ABC) Tcdb:3.A.1.211.1 (EC 1.3.1.27), encoded by ABCA1. PMID 16858612.
- heptylic acid [extracellular] <-> heptylic acid [cytosol]. MAR00170, encoded by SLC27A6 or FABP3 or SLC27A1 or CD36 or SLC27A3 or FABP2 or FABP1 or FABP7 or FABP5 or SLC27A4 or FABP6 or FABP4 or FABP12 or FABP9.
- hexanoic acid [extracellular] <-> hexanoic acid [cytosol]. MAR00167, encoded by SLC27A6 or FABP3 or SLC27A1 or CD36 or SLC27A3 or FABP2 or FABP1 or FABP7 or FABP5 or SLC27A4 or FABP6 or FABP4 or FABP12 or FABP9.
- nonanoic acid [extracellular] <-> nonanoic acid [cytosol]. MAR00176, encoded by SLC27A6 or FABP3 or SLC27A1 or CD36 or SLC27A3 or FABP2 or FABP1 or FABP7 or FABP5 or SLC27A4 or FABP6 or FABP4 or FABP12 or FABP9.
- octanoic acid [extracellular] <-> octanoic acid [cytosol]. MAR00173, encoded by SLC27A6 or FABP3 or SLC27A1 or CD36 or SLC27A3 or FABP2 or FABP1 or FABP7 or FABP5 or SLC27A4 or FABP6 or FABP4 or FABP12 or FABP9.
- undecylic acid [extracellular] <-> undecylic acid [cytosol]. MAR00183, encoded by SLC27A6 or FABP3 or SLC27A1 or CD36 or SLC27A3 or FABP2 or FABP1 or FABP7 or FABP5 or SLC27A4 or FABP6 or FABP4 or FABP12 or FABP9.
- valeric acid [extracellular] <-> valeric acid [cytosol]. MAR00164, encoded by SLC27A6 or FABP3 or SLC27A1 or CD36 or SLC27A3 or FABP2 or FABP1 or FABP7 or FABP5 or SLC27A4 or FABP6 or FABP4 or FABP12 or FABP9.
- phytanic acid [extracellular] -> phytanic acid [cytosol]. MAR00440, no gene assigned.
- phytanic acid [cytosol] -> phytanic acid [peroxisome]. MAR03478, no gene assigned.
- ATP [cytosol] + bile-PC pool [cytosol] + H2O [cytosol] -> ADP [cytosol] + bile-PC pool [extracellular] + H+ [cytosol] + Pi [cytosol]. MAR00470, encoded by ABCB4. PMID 12663868, 16622704, 17404808.
- glucosylceramide pool [cytosol] <-> glucosylceramide pool [extracellular]. MAR00770, encoded by GLTP.
- ATP [Golgi apparatus] + glucosylceramide pool [extracellular] + H2O [Golgi apparatus] -> ADP [Golgi apparatus] + glucosylceramide pool [Golgi apparatus] + H+ [Golgi apparatus] + Pi [Golgi apparatus]. Endocytosis of Glucosylceramide, no gene assigned.
- glucosylceramide pool [cytosol] <-> glucosylceramide pool [Golgi apparatus]. MAR08146, encoded by CERT1.
- glucosylceramide pool [Golgi apparatus] -> glucosylceramide pool [extracellular]. Vesicle Transport of Glucosylceramide from Golgi to Extracellular, no gene assigned.
- ATP [lysosome] + glucosylceramide pool [extracellular] + H2O [lysosome] -> ADP [lysosome] + glucosylceramide pool [lysosome] + H+ [lysosome] + Pi [lysosome]. Endocytosis of Glucosylceramide, no gene assigned.
- glucosylceramide pool [cytosol] <-> glucosylceramide pool [lysosome]. MAR00769, no gene assigned.
- sphingosine-1-phosphate [cytosol] <-> sphingosine-1-phosphate [extracellular]. MAR00782, no gene assigned.
- D-lactate [extracellular] + H+ [extracellular] -> D-lactate [cytosol] + H+ [cytosol]. MAR03858, encoded by SLC16A8 or SLC16A6 or SLC16A7 or SLC16A3 or SLC16A1 or SLC16A4 or SLC16A5.
- D-lactate [cytosol] + H+ [cytosol] <-> D-lactate [mitochondria] + H+ [mitochondria]. MAR08513, encoded by SLC16A1.
- O2- [cytosol] <-> O2- [extracellular]. MAR03959, no gene assigned.
- ATP + H2O -> ADP + H+ + Pi in the cytosol. ATP phosphohydrolase, no gene assigned.
- pyridoxal [cytosol] <-> pyridoxal [extracellular]. MAR04062, no gene assigned. PMID 14977409, 4469603.
- pyridoxal-phosphate [cytosol] <-> pyridoxal-phosphate [extracellular]. MAR04063, no gene assigned. PMID 14977409.
- xanthurenate [cytosol] <-> xanthurenate [extracellular]. MAR04249, no gene assigned. PMID 18124509, 6027578.
- methylimidazoleacetic acid [cytosol] <-> methylimidazoleacetic acid [extracellular]. MAR04432, no gene assigned.
- adenine [cytosol] <-> adenine [extracellular]. MAR04847, encoded by SLC29A2. PMID 12838422, 168203, 3728675, 8438778, 12006583, 14747464, 16595656, 17187757, 17279066, 6778226, 7479738, 7419607, 1260500.
- NH3 [cytosol] <-> NH3 [extracellular]. MAR04873, encoded by RHAG. PMID 3888072.
- uracil [cytosol] <-> uracil [extracellular]. MAR04882, encoded by SLC29A2. PMID 12838422, 168203, 3728675, 8438778, 12006583, 14747464, 16595656, 17187757, 17279066, 6778226, 7479738, 7419607, 1260500.
- H2O [cytosol] <-> H2O [extracellular]. MAR04885, encoded by AQP6 or SLC5A1 or AQP8 or AQP10 or AQP5 or AQP7 or AQP3 or AQP2 or AQP4 or AQP1 or AQP7B. PMID 3888072, 4684694.
- O2 [cytosol] <-> O2 [extracellular]. MAR04896, no gene assigned.
- 3 Na+ [extracellular] + Pi [extracellular] -> 3 Na+ [cytosol] + Pi [cytosol]. MAR04910, encoded by SLC17A2 or SLC17A3 or SLC17A1 or SLC34A1 or SLC17A4 or SLC34A2. PMID 12750889, 12759754, 12806205, 12811560.
- 3 Na+ [extracellular] + 2 Pi [extracellular] -> 3 Na+ [cytosol] + 2 Pi [cytosol]. MAR04911, encoded by SLC20A1 or SLC20A2.
- 2 Na+ [extracellular] + Pi [extracellular] -> 2 Na+ [cytosol] + Pi [cytosol]. MAR04912, encoded by SLC20A1 or SLC20A2 or SLC34A3.
- CO2 [cytosol] <-> CO2 [extracellular]. MAR04919, no gene assigned. PMID 3888072, 911815.
- 3 Na+ [extracellular] + succinate [extracellular] -> 3 Na+ [cytosol] + succinate [cytosol]. MAR04938, encoded by SLC13A3. PMID 12739168, 12915942.
- 2 Na+ [extracellular] + succinate [extracellular] -> 2 Na+ [cytosol] + succinate [cytosol]. MAR04939, encoded by SLC13A2.
- UTP [cytosol] <-> UTP [extracellular]. MAR04947, no gene assigned. PMID 179827, 9305892.
- acetaldehyde [cytosol] <-> acetaldehyde [extracellular]. MAR04948, no gene assigned.
- urea [cytosol] <-> urea [extracellular]. MAR04949, encoded by AQP9 or SLC14A2 or SLC14A1. PMID 10505683, 10747366, 11546670, 12571750, 12856182, 8514890, 9124577.
- H2O [cytosol] + urea [cytosol] <-> H2O [extracellular] + urea [extracellular]. MAR08861, encoded by SLC14A2 or SLC14A1.
- nicotinamide [cytosol] <-> nicotinamide [extracellular]. MAR04969, no gene assigned. PMID 17928533.
- thymine [cytosol] <-> thymine [extracellular]. MAR04980, encoded by SLC29A2. PMID 12838422, 168203, 3728675, 8438778, 12006583, 14747464, 16595656, 17187757, 17279066, 6778226, 7479738, 7419607, 1260500.
- guanine [cytosol] <-> guanine [extracellular]. MAR04985, encoded by SLC29A2. PMID 12838422, 168203, 3728675, 8438778, 12006583, 14747464, 16595656, 17187757, 17279066, 6778226, 7479738, 7419607, 1260500.
- H2S [cytosol] <-> H2S [extracellular]. MAR04990, no gene assigned.
- pyridoxine [cytosol] <-> pyridoxine [extracellular]. MAR04993, no gene assigned. PMID 14977409.
- spermidine [cytosol] <-> spermidine [extracellular]. MAR04994, encoded by SLC22A1. PMID 1526979.
- glucosamine [extracellular] -> glucosamine [cytosol]. MAR04996, encoded by SLC2A1 or SLC2A2 or SLC2A4. PMID 12750891.
- ethanol [cytosol] <-> ethanol [extracellular]. MAR05000, no gene assigned.
- ribitol [cytosol] <-> ribitol [extracellular]. MAR05002, no gene assigned. PMID 15234337.
- bilirubin [extracellular] + Na+ [extracellular] -> bilirubin [cytosol] + Na+ [cytosol]. MAR05005, encoded by CP. PMID 11023036, 1554704, 18021224, 4553030, 8725559.
- NO [cytosol] <-> NO [extracellular]. MAR05009, no gene assigned.
- pyridoxamine [cytosol] <-> pyridoxamine [extracellular]. MAR05010, no gene assigned. PMID 14977409.
- methylglyoxal [cytosol] <-> methylglyoxal [extracellular]. MAR05011, no gene assigned.
- D-3-amino-isobutanoate [cytosol] -> D-3-amino-isobutanoate [extracellular]. MAR05020, no gene assigned.
- NH4+ [cytosol] <-> NH4+ [extracellular]. MAR05023, encoded by RHAG.
- albumin [cytosol] <-> albumin [extracellular]. MAR05198, no gene assigned. PMID 15843442, 2396980, 3578517, 9160046.
- albumin [extracellular] -> albumin [lysosome]. MAR05197, no gene assigned. PMID 15843442, 2396980, 3578517, 9160046.
- antichymotrypsin [cytosol] <-> antichymotrypsin [extracellular]. MAR05200, no gene assigned.
- antichymotrypsin [extracellular] -> antichymotrypsin [lysosome]. MAR05199, no gene assigned.
- antitrypsin [cytosol] <-> antitrypsin [extracellular]. MAR05202, no gene assigned. PMID 12023832, 15843442, 2396980, 3578517, 7544533, 9160046.
- antitrypsin [extracellular] -> antitrypsin [lysosome]. MAR05201, no gene assigned. PMID 12023832, 15843442, 2396980, 3578517, 7544533, 9160046.
- apoA1 [cytosol] <-> apoA1 [extracellular]. MAR05206, no gene assigned. PMID 15976321, 16680030.
- apoA1 [extracellular] -> apoA1 [lysosome]. MAR05204, no gene assigned. PMID 12006608.
- fibrinogen [cytosol] <-> fibrinogen [extracellular]. MAR05213, no gene assigned. PMID 10766195, 11460506, 18676163, 2695254.
- fibrinogen [extracellular] -> fibrinogen [lysosome]. MAR05212, no gene assigned. PMID 10766195, 11460506, 18676163, 2695254.
- haptoglobin [cytosol] <-> haptoglobin [extracellular]. MAR05215, no gene assigned.
- haptoglobin [extracellular] -> haptoglobin [lysosome]. MAR05214, no gene assigned.
- plasminogen [cytosol] <-> plasminogen [extracellular]. MAR05216, no gene assigned.
- plasminogen [extracellular] -> plasminogen [lysosome]. MAR05217, no gene assigned.
- prothrombin [cytosol] <-> prothrombin [extracellular]. MAR05219, no gene assigned.
- prothrombin [extracellular] -> prothrombin [lysosome]. MAR05218, no gene assigned.
- MAM00186c [cytosol] <-> MAM00186e [extracellular]. MAR05221, no gene assigned.
- MAM00186e [extracellular] -> MAM00186l [lysosome]. MAR05220, no gene assigned.
- LPL [cytosol] <-> LPL [extracellular]. MAR05231, no gene assigned.
- HDL remnant [extracellular] -> HDL remnant [lysosome]. MAR05232, no gene assigned.
- HDL [endoplasmic reticulum] -> HDL [extracellular]. MAR05236, no gene assigned.
- LDL remnant [extracellular] -> LDL remnant [lysosome]. MAR05237, no gene assigned.
- LDL [endoplasmic reticulum] -> LDL [extracellular]. MAR05240, no gene assigned.
- chylomicron remnant [extracellular] -> chylomicron remnant [lysosome]. MAR05246, encoded by LDLR.
- ATP [cytosol] + H2O [cytosol] + K+ [extracellular] + Na+ [cytosol] -> ADP [cytosol] + H+ [cytosol] + K+ [cytosol] + Na+ [extracellular] + Pi [cytosol]. MAR05295 (EC 3.6.3.9), encoded by (ATP1B4 and FXYD2 and ATP1A1) or (ATP1A2 and ATP1B2 and FXYD2) or (ATP1A2 and ATP1B3 and FXYD2) or (ATP1B4 and ATP1A3 and FXYD2) or (ATP1A3 and FXYD2 and ATP1B1) or (ATP1A3 and ATP1B2 and FXYD2) or (ATP1B3 and ATP1A3 and FXYD2) or (ATP1B4 and ATP1A4 and FXYD2) or (ATP1A4 and FXYD2 and ATP1B1) or (ATP1B2 and ATP1A4 and FXYD2) or (ATP1B3 and ATP1A4 and FXYD2) or (FXYD2 and ATP1B1 and ATP1A1) or (ATP1B2 and FXYD2 and ATP1A1) or (ATP1B3 and FXYD2 and ATP1A1) or (ATP1A2 and ATP1B4 and FXYD2) or (ATP1A2 and FXYD2 and ATP1B1). PMID 2835623, 6258180.
- methanol [cytosol] <-> methanol [extracellular]. MAR05296, no gene assigned.
- ATP [cytosol] <-> ATP [extracellular]. MAR05303, no gene assigned. PMID 10913128, 11147574, 11557556, 12269403, 14613890, 15210701, 15958381, 17124168, 179827, 18697206, 3031070, 3244197, 9305892.
- H+ [extracellular] + Pi [extracellular] -> H+ [cytosol] + Pi [cytosol]. MAR05413, encoded by SLC20A1 or SLC20A2.
- ATP [cytosol] + H2O [cytosol] + 2 K+ [extracellular] + 3 Na+ [cytosol] -> ADP [cytosol] + H+ [cytosol] + 2 K+ [cytosol] + 3 Na+ [extracellular] + Pi [cytosol]. MAR05429, encoded by (ATP1B4 and FXYD2 and ATP1A1) or (ATP1A2 and ATP1B2 and FXYD2) or (ATP1A2 and ATP1B3 and FXYD2) or (ATP1B4 and ATP1A3 and FXYD2) or (ATP1A3 and FXYD2 and ATP1B1) or (ATP1A3 and ATP1B2 and FXYD2) or (ATP1B3 and ATP1A3 and FXYD2) or (ATP1B4 and ATP1A4 and FXYD2) or (ATP1A4 and FXYD2 and ATP1B1) or (ATP1B2 and ATP1A4 and FXYD2) or (ATP1B3 and ATP1A4 and FXYD2) or (FXYD2 and ATP1B1 and ATP1A1) or (ATP1B2 and FXYD2 and ATP1A1) or (ATP1B3 and FXYD2 and ATP1A1) or (ATP1A2 and ATP1B4 and FXYD2) or (ATP1A2 and FXYD2 and ATP1B1).
- H+ [cytosol] + Na+ [extracellular] -> H+ [extracellular] + Na+ [cytosol]. MAR05430, encoded by SLC9A3 or SLC9A1 or SLC9A2 or SLC9A5 or SLC9A4 or SLC9A9.

Subsystem: Transport reactions